AGORA 1.03 Morganella morganii subsp. morganii KT: genome-scale metabolic model of Morganella morganii subsp. morganii KT
AGORA reconstructs the metabolism of human gut microbes semi-automatically (Magnusdottir et al. 2017, PMID 27893703).

The model has 1577 reactions, 1286 metabolites and 1065 genes. Metabolites by compartment: cytosol 1121, extracellular space 165.

Subsystems (reactions, genes):
- Transport, extracellular: 194, 167
- Glycerophospholipid metabolism: 183, 28
- Exchange/demand reaction: 169, 102
- Fatty acid synthesis: 140, 11
- Nucleotide interconversion: 82, 49
- Vitamin B12 metabolism: 36, 36
- Cell wall biosynthesis: 36, 26
- Folate metabolism: 31, 23
- Arginine and proline metabolism: 30, 37
- Lipopolysaccharide biosynthesis: 30, 22
- Valine, leucine, and isoleucine metabolism: 27, 23
- Ubiquinone and other terpenoid-quinone biosynthesis: 27, 24
- Glycolysis/gluconeogenesis: 27, 32
- Pyruvate metabolism: 25, 29
- Pyrimidine synthesis: 25, 19
- Methionine and cysteine metabolism: 24, 31
- Pentose phosphate pathway: 24, 26
- Citric acid cycle: 22, 34
- Reactions with no subsystem: 21, 68
- Glycine, serine, alanine, and threonine metabolism: 20, 27
- Peptide metabolism: 18, 6
- Biotin metabolism: 17, 12
- Aminosugar metabolism: 17, 17
- Pyrimidine catabolism: 17, 11
- Vitamin B2 metabolism: 15, 17
- NAD metabolism: 15, 17
- Vitamin B6 metabolism: 14, 13
- Tryptophan metabolism: 14, 12
- Terpenoid backbone biosynthesis: 14, 9
- CoA synthesis: 13, 11
- Propanoate metabolism: 13, 16
- Purine synthesis: 13, 14
- Histidine metabolism: 13, 14
- Glutamate metabolism: 12, 15
- Purine catabolism: 12, 15
- Pentose and glucuronate interconversions: 12, 11
- Phenylalanine metabolism: 12, 22
- Alanine and aspartate metabolism: 11, 20
- Lysine metabolism: 10, 10
- Fatty acid oxidation: 10, 6
- Thiamine metabolism: 9, 8
- Heme synthesis: 9, 9
- Glutathione metabolism: 8, 12
- Fructose and mannose metabolism: 8, 8
- Tyrosine metabolism: 7, 7
- Urea cycle: 7, 11
- Sulfur metabolism: 7, 11
- Butanoate metabolism: 6, 7
- Galactose metabolism: 6, 6
- Glyoxylate and dicarboxylate metabolism: 5, 14
- Unassigned: 5, 5
- Nucleotide salvage pathway: 4, 4
- Cholesterol metabolism: 4, 3
- Nitrogen metabolism: 4, 5
- Oxidative phosphorylation: 3, 5
- Starch and sucrose metabolism: 3, 3
- Tetrahydrobiopterin metabolism: 3, 3
- Miscellaneous: 3, 2
- Inositol phosphate metabolism: 3, 1
- ROS detoxification: 3, 5
- Aminobenzoate degradation: 2, 2
- beta-Alanine metabolism: 2, 4
- Ascorbate and aldarate metabolism: 2, 2
- Methane metabolism: 2, 1
- Nucleotide sugar metabolism: 2, 2
- tRNA Charging: 2, 2
- Selenoamino acid metabolism: 2, 2
- Benzoate degradation: 1, 1
- C5-Branched dibasic acid metabolism: 1, 0
- Biosynthesis of siderophore group nonribosomal peptides: 1, 1
- Squalene and cholesterol synthesis: 1, 1
- Vitamin A metabolism: 1, 3
- Lipoate metabolism: 1, 2
- Carbon fixation in photosynthetic organisms: 1, 1
- Naphthalene degradation: 1, 2
- Others: 1, 1
- CoA catabolism: 1, 1
- Bile acid synthesis: 1, 3

Biomass reaction biomass360: 0.0030965 10-Formyltetrahydrofolate + 0.0030965 2-Demethylmenaquinone 8 + 0.0030965 5-Methyltetrahydrofolate + 0.0030965 acyl carrier protein + 0.025011 Peptidoglycan polymer (n subunits) + 0.0030965 Adenosylcobalamin + 0.42793 L-alanine + 0.0030965 S-Adenosyl-L-methionine + 0.2467 L-argininium(1+) + 0.20083 L-asparagine + 0.20083 L-aspartate(1-) + 40.1102 ATP + 0.0030965 calcium(2+) + 0.0030965 Chloride + 0.010648 cardiolipin (tetraoctadecanoyl, n-C18:0) + 0.010648 cardiolipin (14-methyl-hexadecanoyl, anteiso-C17) + 0.010648 cardiolipin (15-methyl-hexadecanoyl, iso-C17) + 0.0030965 Coenzyme A + 0.0030965 Co2+ + 0.025011 core oligosaccharide lipid A + 0.084104 CTP + 0.0030965 Cu2+ + 0.076146 L-cysteine + 0.015653 dATP + 0.016388 dCTP + 0.016388 dGTP + DNA replication + 0.015653 dTTP + 0.0030965 Flavin adenine dinucleotide oxidized + 0.0030965 Fe2+ + 0.0030965 Fe3+ + 0.21909 L-glutamine + 0.21909 L-glutamate(1-) + 0.50987 Glycine + 0.0030965 Reduced glutathione + 0.13541 GTP + 35.5403 Water + 0.079264 L-histidine + 0.2418 L-isoleucine + 0.0030965 potassium + 0.37539 L-leucine + 0.28544 L-lysinium(1+) + 0.1278 L-methionine + 0.0030965 magnesium + 0.0030965 Mn2+ + 0.0030965 Menaquinone 8 + 0.0030965 Nicotinamide adenine dinucleotide + 0.0030965 Nicotinamide adenine dinucleotide phosphate + 0.010648 phosphatidylethanolamine (dioctadecanoyl, n-C18:0) + 0.010648 Phosphatidylethanolamine (14-methyl-hexadecanoyl, anteiso-C17) + 0.010648 Phosphatidylethanolamine (15-methyl-hexadecanoyl, iso-C17) + 0.010648 Phosphatidylglycerol (dioctadecanoyl, n-C18:0) + 0.010648 Phosphatidylglycerol (14-methyl-hexadecanoyl, anteiso-C17) + 0.010648 Phosphatidylglycerol (15-methyl-hexadecanoyl, iso-C17) + 0.15452 L-phenylalanine + 0.0030965 Protoheme + 0.18435 L-proline + Protein biosynthesis + 0.0030965 Putrescine + 0.0030965 Pyridoxal 5-phosphate + 0.0030965 Ubiquinone-8 + 0.0030965 Riboflavin + RNA transcription + 0.17946 L-serine + 0.0030965 Siroheme + 0.0030965 sulfate + 0.0030965 Spermidine + 0.0030965 5,6,7,8-Tetrahydrofolate + 0.0030965 Thiamine diphosphate + 0.21107 L-threonine + 0.047202 L-tryptophan + 0.12068 L-tyrosine + 0.025011 Undecaprenyl diphosphate + 0.090832 UTP + 0.35223 L-valine + 0.0030965 Zinc => 0.025011 Peptidoglycan polymer (n-1 subunits) + 40 ADP + 0.0030965 apoprotein + Produced biomass + 0.0030965 Cobinamide + 0.0030965 5,6-Dimethylbenzimidazole + 40 proton + 39.9969 hydrogenphosphate + 0.4846 Diphosphate